A KEGG organism pathway
Organism: Rugosibacter aromaticivorans (Prokaryotes > Bacteria > Betaproteobacteria > Rugosibacter)
The steps and any description are KEGG's general ones. This genome's genes are matched to them by orthology.

Reaction sequence 1
1) D-Ribulose 5-phosphate => D-Arabinose 5-phosphate. D-Arabinose 5-phosphate <=> D-Ribulose 5-phosphate (R01530, EC 5.3.1.13). Catalysed by arabinose-5-phosphate isomerase: PG1C_05850.
2) D-Arabinose 5-phosphate => 3-Deoxy-D-manno-octulosonate 8-phosphate. 3-Deoxy-D-manno-octulosonate 8-phosphate + Orthophosphate <=> Phosphoenolpyruvate + D-Arabinose 5-phosphate + H2O (R03254, EC 2.5.1.55). Catalysed by 2-dehydro-3-deoxyphosphooctonate aldolase (KDO 8-P synthase): PG1C_07440.
3) 3-Deoxy-D-manno-octulosonate 8-phosphate => 3-Deoxy-D-manno-octulosonate. 3-Deoxy-D-manno-octulosonate 8-phosphate + H2O <=> 3-Deoxy-D-manno-octulosonate + Orthophosphate (R03350, EC 3.1.3.45). Catalysed by 3-deoxy-D-manno-octulosonate 8-phosphate phosphatase (KDO 8-P phosphatase): PG1C_05845.
4) 3-Deoxy-D-manno-octulosonate => CMP-3-deoxy-D-manno-octulosonate. CTP + 3-Deoxy-D-manno-octulosonate <=> Diphosphate + CMP-3-deoxy-D-manno-octulosonate (R03351, EC 2.7.7.38). Catalysed by 3-deoxy-manno-octulosonate cytidylyltransferase (CMP-KDO synthetase): PG1C_08440.

Reaction sequence 2
1) D-Glucose 1-phosphate => dTDP-glucose. dTTP + D-Glucose 1-phosphate <=> Diphosphate + dTDP-glucose (R02328, EC 2.7.7.24). Catalysed by glucose-1-phosphate thymidylyltransferase: PG1C_09085.
2) dTDP-glucose => dTDP-4-oxo-6-deoxy-D-glucose. dTDP-glucose <=> dTDP-4-oxo-6-deoxy-D-glucose + H2O (R06513, EC 4.2.1.46). Catalysed by dTDP-glucose 4,6-dehydratase: PG1C_09095.
3) dTDP-4-oxo-6-deoxy-D-glucose <=> dTDP-4-dehydro-beta-L-rhamnose (R06514, EC 5.1.3.13). Catalysed by dTDP-4-dehydrorhamnose 3,5-epimerase: PG1C_09070.
4) dTDP-4-dehydro-beta-L-rhamnose => dTDP-L-rhamnose. dTDP-L-rhamnose + NADP+ <=> dTDP-4-dehydro-beta-L-rhamnose + NADPH + H+ (R02777, EC 1.1.1.133). Catalysed by dTDP-4-dehydrorhamnose reductase: PG1C_09090.

Reaction sequence 3
1) 1,6-Anhydro-N-acetyl-beta-muramate => N-Acetylmuramic acid 6-phosphate. ATP + 1,6-Anhydro-N-acetyl-beta-muramate + H2O <=> ADP + N-Acetylmuramic acid 6-phosphate (R12755, EC 2.7.1.170). Catalysed by anhydro-N-acetylmuramic acid kinase: PG1C_03940.
2) N-Acetylmuramic acid 6-phosphate => N-Acetylmuramate. N-Acetylmuramic acid 6-phosphate + H2O <=> N-Acetylmuramate + Orthophosphate (R11785, EC 3.1.3.105). Catalysed by N-acetyl-D-muramate 6-phosphate phosphatase: PG1C_08730.
3) N-Acetylmuramate => N-Acetylmuramic acid alpha-1-phosphate. N-Acetylmuramate + ATP <=> N-Acetylmuramic acid alpha-1-phosphate + ADP (R11024, EC 2.7.1.221). Catalysed by N-acetylmuramate 1-kinase: PG1C_02130.
4) N-Acetylmuramic acid alpha-1-phosphate => UDP-N-acetylmuramate. N-Acetylmuramic acid alpha-1-phosphate + UTP <=> UDP-N-acetylmuramate + Diphosphate (R11025, EC 2.7.7.99). Catalysed by N-acetyl-alpha-D-muramate 1-phosphate uridylyltransferase: PG1C_02125.

Reaction sequence 4
1) alpha-D-Glucose => alpha-D-Glucose 6-phosphate. ATP + alpha-D-Glucose <=> ADP + alpha-D-Glucose 6-phosphate (R01786, EC 2.7.1.2). Catalysed by glucokinase: PG1C_06000.
2) alpha-D-Glucose 6-phosphate => D-Glucose 1-phosphate. D-Glucose 1-phosphate <=> alpha-D-Glucose 6-phosphate (R00959, EC 5.4.2.2). Catalysed by phosphoglucomutase: PG1C_13865; phosphomannomutase / phosphoglucomutase: PG1C_13465.
3) D-Glucose 1-phosphate => UDP-glucose. UTP + D-Glucose 1-phosphate <=> Diphosphate + UDP-glucose (R00289, EC 2.7.7.9). Catalysed by UTP--glucose-1-phosphate uridylyltransferase: PG1C_04500.

Reaction sequence 5
1) D-Fructose 6-phosphate <=> D-Mannose 6-phosphate. D-Mannose 6-phosphate <=> D-Fructose 6-phosphate (R00772, EC 5.3.1.8). Catalysed by mannose-1-phosphate guanylyltransferase / mannose-6-phosphate isomerase: cpsB (PG1C_10970).
2) D-Mannose 6-phosphate <=> D-Mannose 1-phosphate (R01818, EC 5.4.2.8). Catalysed by phosphomannomutase / phosphoglucomutase: PG1C_13465.
3) D-Mannose 1-phosphate => GDP-mannose. GTP + D-Mannose 1-phosphate <=> Diphosphate + GDP-mannose (R00885, EC 2.7.7.13). Catalysed by mannose-1-phosphate guanylyltransferase / mannose-6-phosphate isomerase: cpsB.

Reaction sequence 6
1) UDP-glucose => UDP-glucuronate. UDP-glucose + H2O + 2 NAD+ <=> UDP-glucuronate + 2 NADH + 2 H+ (R00286, EC 1.1.1.22). Catalysed by UDPglucose 6-dehydrogenase: PG1C_10945.
2) UDP-glucuronate <=> UDP-D-galacturonate (R01385, EC 5.1.3.6). Catalysed by UDP-glucuronate 4-epimerase: PG1C_00750.

Reaction sequence 7 (genes listed for only part of it)
1) D-Fructose 6-phosphate => D-Glucosamine 6-phosphate. L-Glutamine + D-Fructose 6-phosphate <=> L-Glutamate + D-Glucosamine 6-phosphate (R00768, EC 2.6.1.16). Catalysed by glutamine---fructose-6-phosphate transaminase (isomerizing): PG1C_12740.
2) D-Glucosamine 6-phosphate => alpha-D-Glucosamine 1-phosphate. Reaction R02060. No gene is listed for this step.
3) alpha-D-Glucosamine 1-phosphate => N-Acetyl-alpha-D-glucosamine 1-phosphate. Acetyl-CoA + alpha-D-Glucosamine 1-phosphate <=> CoA + N-Acetyl-alpha-D-glucosamine 1-phosphate (R05332, EC 2.3.1.157). Catalysed by bifunctional UDP-N-acetylglucosamine pyrophosphorylase / glucosamine-1-phosphate N-acetyltransferase: glmU (PG1C_12745).
4) N-Acetyl-alpha-D-glucosamine 1-phosphate => UDP-N-acetyl-alpha-D-glucosamine. UTP + N-Acetyl-alpha-D-glucosamine 1-phosphate <=> Diphosphate + UDP-N-acetyl-alpha-D-glucosamine (R00416, EC 2.7.7.23). Catalysed by bifunctional UDP-N-acetylglucosamine pyrophosphorylase / glucosamine-1-phosphate N-acetyltransferase: glmU.
5) UDP-N-acetyl-alpha-D-glucosamine => UDP-N-acetyl-3-(1-carboxyvinyl)-D-glucosamine. Phosphoenolpyruvate + UDP-N-acetyl-alpha-D-glucosamine <=> UDP-N-acetyl-3-(1-carboxyvinyl)-D-glucosamine + Orthophosphate (R00660, EC 2.5.1.7). Catalysed by UDP-N-acetylglucosamine 1-carboxyvinyltransferase: PG1C_10250.
6) UDP-N-acetyl-3-(1-carboxyvinyl)-D-glucosamine => UDP-N-acetylmuramate. UDP-N-acetylmuramate + NAD+ <=> UDP-N-acetyl-3-(1-carboxyvinyl)-D-glucosamine + NADH + H+ (R03191, EC 1.3.1.98). Catalysed by UDP-N-acetylmuramate dehydrogenase: PG1C_02585. Alternatively: UDP-N-acetylmuramate + NADP+ <=> UDP-N-acetyl-3-(1-carboxyvinyl)-D-glucosamine + NADPH + H+ (R03192, EC 1.3.1.98). Catalysed by UDP-N-acetylmuramate dehydrogenase: PG1C_02585.

Reaction sequence 8 (genes listed for only part of it)
1) Sedoheptulose 7-phosphate <=> D-glycero-beta-D-manno-Heptose 7-phosphate (R05645, EC 5.3.1.28). Catalysed by D-sedoheptulose 7-phosphate isomerase: PG1C_10515.
2) D-glycero-beta-D-manno-Heptose 7-phosphate => D-glycero-beta-D-manno-Heptose 1,7-bisphosphate. Reaction R05646. No gene is listed for this step.
3) D-glycero-beta-D-manno-Heptose 1,7-bisphosphate => D-glycero-beta-D-manno-Heptose 1-phosphate. D-glycero-beta-D-manno-Heptose 1,7-bisphosphate + H2O <=> D-glycero-beta-D-manno-Heptose 1-phosphate + Orthophosphate (R05647, EC 3.1.3.82). Catalysed by D-glycero-D-manno-heptose 1,7-bisphosphate phosphatase: PG1C_07085.
4) D-glycero-beta-D-manno-Heptose 1-phosphate => ADP-D-glycero-beta-D-manno-heptose. ATP + D-glycero-beta-D-manno-Heptose 1-phosphate <=> Diphosphate + ADP-D-glycero-beta-D-manno-heptose (R05644, EC 2.7.7.70). Catalysed by D-glycero-beta-D-manno-heptose 1-phosphate adenylyltransferase: PG1C_10525.
5) ADP-D-glycero-beta-D-manno-heptose <=> ADP-L-glycero-beta-D-manno-heptose (R05176, EC 5.1.3.20). Catalysed by ADP-L-glycero-D-manno-heptose 6-epimerase: PG1C_08650.

Reaction sequence 9 (genes listed for only part of it)
1) D-Glucose 1-phosphate => CDP-glucose. CTP + D-Glucose 1-phosphate <=> Diphosphate + CDP-glucose (R00956, EC 2.7.7.33). Catalysed by glucose-1-phosphate cytidylyltransferase: PG1C_08975.
2) CDP-glucose => CDP-4-dehydro-6-deoxy-D-glucose. CDP-glucose <=> CDP-4-dehydro-6-deoxy-D-glucose + H2O (R02426, EC 4.2.1.45). Catalysed by CDP-glucose 4,6-dehydratase: PG1C_08970.
3) CDP-4-dehydro-6-deoxy-D-glucose => CDP-4-dehydro-3,6-dideoxy-D-glucose. CDP-4-dehydro-3,6-dideoxy-D-glucose + NAD+ + H2O <=> CDP-4-dehydro-6-deoxy-D-glucose + NADH + H+ (R03391, EC 1.17.1.1). Catalysed by CDP-4-dehydro-6-deoxyglucose reductase, E3: PG1C_13280; CDP-4-dehydro-6-deoxyglucose reductase, E1: PG1C_08960. Alternatively: CDP-4-dehydro-3,6-dideoxy-D-glucose + NADP+ + H2O <=> CDP-4-dehydro-6-deoxy-D-glucose + NADPH + H+ (R03392, EC 1.17.1.1). Catalysed by CDP-4-dehydro-6-deoxyglucose reductase, E3: PG1C_13280; CDP-4-dehydro-6-deoxyglucose reductase, E1: PG1C_08960.
4) CDP-4-dehydro-3,6-dideoxy-D-glucose => CDP-3,6-dideoxy-D-glucose. Reaction R04265. No gene is listed for this step.
5) CDP-3,6-dideoxy-D-glucose => CDP-3,6-dideoxy-D-mannose. Reaction R04266. No gene is listed for this step.

Reaction sequence 10 (genes listed for only part of it)
1) Sedoheptulose 7-phosphate <=> D-glycero-alpha-D-manno-Heptose 7-phosphate (R09769, EC 5.3.1.28). Catalysed by D-sedoheptulose 7-phosphate isomerase: PG1C_10515.
2) D-glycero-alpha-D-manno-Heptose 7-phosphate => D-glycero-alpha-D-manno-Heptose 1,7-bisphosphate. Reaction R09770. No gene is listed for this step.
3) D-glycero-alpha-D-manno-Heptose 1,7-bisphosphate => D-glycero-alpha-D-manno-Heptose 1-phosphate. D-glycero-alpha-D-manno-Heptose 1,7-bisphosphate + H2O <=> D-glycero-alpha-D-manno-Heptose 1-phosphate + Orthophosphate (R09771, EC 3.1.3.83). Catalysed by D-glycero-D-manno-heptose 1,7-bisphosphate phosphatase: PG1C_07085.
4) D-glycero-alpha-D-manno-Heptose 1-phosphate => GDP-D-glycero-alpha-D-manno-heptose. Reaction R09772. No gene is listed for this step.

Reaction sequence 11 (genes listed for only part of it)
1) UDP-N-acetyl-alpha-D-glucosamine => UDP-N-acetyl-2-amino-2-deoxy-D-glucuronate. UDP-N-acetyl-alpha-D-glucosamine + 2 NAD+ + H2O <=> UDP-N-acetyl-2-amino-2-deoxy-D-glucuronate + 2 NADH + 2 H+ (R00421, EC 1.1.1.136). Catalysed by UDP-N-acetyl-D-glucosamine/UDP-N-acetyl-D-galactosamine dehydrogenase: PG1C_00735.
2) UDP-N-acetyl-2-amino-2-deoxy-D-glucuronate <=> UDP-N-acetyl-D-galactosaminuronic acid. Reaction R08706. No gene is listed for this step.
3) From the substrate of step 1: UDP-N-acetyl-alpha-D-glucosamine <=> UDP-N-acetyl-D-galactosamine. Reaction R00418. No gene is listed for this step.
4) UDP-N-acetyl-D-galactosamine => UDP-N-acetyl-D-galactosaminuronic acid. UDP-N-acetyl-D-galactosamine + 2 NAD+ + H2O <=> UDP-N-acetyl-D-galactosaminuronic acid + 2 NADH + 2 H+ (R06894, EC 1.1.1.-). Catalysed by UDP-N-acetyl-D-glucosamine/UDP-N-acetyl-D-galactosamine dehydrogenase: PG1C_00735.

Further reactions
  UDP-glucose <=> UDP-alpha-D-galactose (R00291, EC 5.1.3.2). Catalysed by UDP-glucose 4-epimerase: PG1C_10900.
  D-Glucose 1-phosphate => ADP-glucose. ATP + D-Glucose 1-phosphate <=> Diphosphate + ADP-glucose (R00948, EC 2.7.7.27). Catalysed by glucose-1-phosphate adenylyltransferase: glgC (PG1C_05960).
  alpha-D-Glucose 6-phosphate <=> D-Fructose 6-phosphate (R13199, EC 5.3.1.9). Catalysed by glucose-6-phosphate isomerase: pgi (PG1C_05940).
  N-Acetyl-D-glucosamine => N-Acetyl-alpha-D-glucosamine 1-phosphate. N-Acetyl-D-glucosamine + ATP <=> N-Acetyl-alpha-D-glucosamine 1-phosphate + ADP (R08968, EC 2.7.1.162, 2.7.1.-). Catalysed by N-acetylmuramate 1-kinase: PG1C_02130.

This pathway is Biosynthesis of nucleotide sugars - Rugosibacter aromaticivorans.
KEGG pathway rbu01250
Class: Pathway map

Modules complete in this genome
  CMP-KDO biosynthesis, ribulose-5P => CMP-KDO (M00063)
  UDP-Glc biosynthesis, Glc => UDP-Glc (M00549)
  dTDP-L-Rha biosynthesis, Glc-1P => dTDP-L-Rha (M00793)
  UDP-GlcA/GalA biosynthesis, UDP-Glc => UDP-GlcA => UDP-GalA (M00999)
  UDP-MurNAc biosynthesis, anhMurNAc => UDP-MurNAc (M00996)
  GDP-Man biosynthesis, Fru-6P => GDP-Man (M01000)
